Generated by homology with MetaCyc database (JunGeng/Microbiota-D3): L-isoleucine biosynthesis II
Organism: Streptococcus vestibularis ATCC 49124
4 reactions and 6 genes.

1. 2,3-dihydroxy-3-methylvalerate hydro-lyase;(R)-2,3-dihydroxy-3-methylpentanoate dehydratase;dihydroxy-acid dehydratase, EC 4.2.1.9
   (R)-2,3-dihydroxy-3-methylpentanoate → (S)-3-methyl-2-oxopentanoate + H2O  (system)
   Genes: WP_003095867.1 or WP_037598594.1

2. (S)-2-aceto-2-hydroxybutanoate synthase;acetohydroxybutanoate synthase;pyruvate:2-oxobutanoate acetaldehydetransferase (decarboxylating), EC 2.2.1.6
   2-oxobutanoate + H+ + pyruvate → (S)-2-aceto-2-hydroxybutanoate + CO2  (system)
   Genes: WP_003092011.1 or WP_003095869.1

3. (R)-2-methylmalate hydro-lyase (2-methylmaleate-forming), EC 4.2.1.35
   (R)-citramalate ⇌ citraconate + H2O  (system)
   Genes: WP_003092590.1 or leuC [WP_003092639.1]

4. beta-methyl-D-malate hydro-lyase (2-methylmaleate-forming)
   citraconate + H2O → (2R,3S)-3-methylmalate  (system)
   Genes: WP_003092590.1 or leuC [WP_003092639.1]

Genes: WP_003095867.1, WP_037598594.1, WP_003092011.1, WP_003095869.1, WP_003092590.1, leuC